TCA cycle VII (acetate-producers) in Diaphorobacter nitroreducens
Subsystem of Diaphorobacter-nitroreducens (paromita98/RECONSTRUCTION-OF-GENOME-SCALE-METABOLIC-MODEL), a genome-scale metabolic model of Diaphorobacter nitroreducens. It holds 28 reactions and 11 genes.

reaction | equation | compartment | EC | gene rule | PMID
(S)-Malate:oxygen oxidoreductase | O2 + L-Malate => H2O2 + Oxaloacetate | cytosol | 1.1.5.4, 1.1.3.3 | - | -
acetyl-CoA:oxaloacetate C-acetyltransferase (thioester-hydrolysing) | H2O + Acetyl-CoA + Oxaloacetate => H+ + CoA + Citrate | cytosol | 2.3.3.3, 2.3.3.16, 2.3.3.1, 4.1.3.7 | NZ_CP016278_1_615474_614311 | -
citrate hydroxymutase | Citrate <=> Isocitrate | cytosol | 4.2.1.3, 4.2.1.4 | NZ_CP016278_1_2074512_2071657 or NZ_CP016278_1_507949_510531 or NZ_CP016278_1_614195_611562 | -
Isocitrate:NADP+ oxidoreductase (decarboxylating) | NADP + Isocitrate => CO2 + 2-Oxoglutarate + NADPH | cytosol | 1.1.1.42 | NZ_CP016278_1_1378355_1377108 or NZ_CP016278_1_1381955_1379748 | -
2-oxoglutarate synthase | H+ + CO2 + Succinyl-CoA + 2 Reducedferredoxin <=> 2-Oxoglutarate + CoA + 2 Oxidizedferredoxin | cytosol | 1.2.7.3, 1.2.7.9 | - | -
Isocitrate:NADP+ oxidoreductase (decarboxylating) | NADP + Isocitrate <=> H+ + NADPH + Oxalosuccinate | cytosol | 1.1.1.42 | NZ_CP016278_1_1378355_1377108 or NZ_CP016278_1_1381955_1379748 | -
oxalosuccinate carboxy-lyase (2-oxoglutarate-forming) | H+ + Oxalosuccinate => CO2 + 2-Oxoglutarate | cytosol | 1.1.1.42 | NZ_CP016278_1_1378355_1377108 or NZ_CP016278_1_1381955_1379748 | -
Isocitrate:NADP+ oxidoreductase | NADP + D-threo-Isocitric acid <=> H+ + NADPH + Oxalosuccinate | cytosol | 1.1.1.42 | NZ_CP016278_1_1378355_1377108 or NZ_CP016278_1_1381955_1379748 | -
Isocitrate:NADP+ oxidoreductase | NADP + D-erythro-Isocitric acid <=> H+ + NADPH + Oxalosuccinate | cytosol | 1.1.1.42 | NZ_CP016278_1_1378355_1377108 or NZ_CP016278_1_1381955_1379748 | -
isocitrate hydro-lyase (cis-aconitate-forming) | Isocitrate <=> H2O + cis-Aconitate | cytosol | 4.2.1.3, 4.2.1.4 | NZ_CP016278_1_2074512_2071657 or NZ_CP016278_1_507949_510531 or NZ_CP016278_1_614195_611562 | -
citrate hydro-lyase (cis-aconitate-forming) | Citrate <=> H2O + cis-Aconitate | cytosol | 4.2.1.3, 4.2.1.4 | NZ_CP016278_1_2074512_2071657 or NZ_CP016278_1_507949_510531 or NZ_CP016278_1_614195_611562 | -
isocitrate hydro-lyase (cis-aconitate-forming) | D-threo-Isocitric acid <=> H2O + cis-Aconitate | cytosol | 4.2.1.3, 4.2.1.4 | NZ_CP016278_1_2074512_2071657 or NZ_CP016278_1_507949_510531 or NZ_CP016278_1_614195_611562 | -
isocitrate hydro-lyase (cis-aconitate-forming) | D-erythro-Isocitric acid <=> H2O + cis-Aconitate | cytosol | 4.2.1.3, 4.2.1.4 | NZ_CP016278_1_2074512_2071657 or NZ_CP016278_1_507949_510531 or NZ_CP016278_1_614195_611562 | -
citrate hydroxymutase | Citrate <=> D-threo-Isocitric acid | cytosol | 4.2.1.3, 4.2.1.4 | NZ_CP016278_1_2074512_2071657 or NZ_CP016278_1_507949_510531 or NZ_CP016278_1_614195_611562 | -
Isocitrate:NADP+ oxidoreductase (decarboxylating) | NADP + D-threo-Isocitric acid => CO2 + 2-Oxoglutarate + NADPH | cytosol | 1.1.1.42 | NZ_CP016278_1_1378355_1377108 or NZ_CP016278_1_1381955_1379748 | -
citrate hydroxymutase | Citrate <=> D-erythro-Isocitric acid | cytosol | 4.2.1.3, 4.2.1.4 | NZ_CP016278_1_2074512_2071657 or NZ_CP016278_1_507949_510531 or NZ_CP016278_1_614195_611562 | -
Isocitrate:NADP+ oxidoreductase (decarboxylating) | NADP + D-erythro-Isocitric acid => CO2 + 2-Oxoglutarate + NADPH | cytosol | 1.1.1.42 | NZ_CP016278_1_1378355_1377108 or NZ_CP016278_1_1381955_1379748 | -
(S)-malate hydro-lyase (fumarate-forming) | L-Malate <=> H2O + Fumarate | cytosol | 4.2.1.2 | NZ_CP016278_1_1583254_1581875 or NZ_CP016278_1_2167897_2166521 | -
fumarate reductase | Fumarate + Menaquinol 8 => Succinate + Menaquinone 8 | cytosol | 1.3.5.1 | NZ_CP016278_1_500539_499844 | -
fumarate reductase complex (i.e. FRD, involved in anaerobic respiration, repressed in aerobic respiration) | Succinate + Ubiquinone-8 => Fumarate + Ubiquinol-8 | cytosol | 1.3.5.1 | NZ_CP016278_1_500539_499844 or NZ_CP016278_1_502375_500573 | -
fumarate reductase | Fumarate + 2-Demethylmenaquinol 8 => Succinate + 2-Demethylmenaquinone 8 | cytosol | 1.3.5.1 | NZ_CP016278_1_500539_499844 | -
Succinic dehydrogenase | Succinate + Ubiquinone-6 => Fumarate + Ubiquinol-6 | cytosol | 1.3.5.1 | NZ_CP016278_1_500539_499844 or NZ_CP016278_1_502375_500573 | -
succinate dehydrogenase (menaquinol 7:0 proton) | Fumarate [cytosol] + mql7 [extracellular space] <=> Succinate [cytosol] + Menaquinone 7 [extracellular space] | several | 1.3.5.1 | NZ_CP016278_1_500539_499844 | -
RXN-8807 | Acetyl-CoA + Succinate <=> Acetate + Succinyl-CoA | cytosol | 2.8.3.18 | NZ_CP016278_1_3176326_3177822 | -
succinate dehydrogenase (methylmenaquinol 7: 0proton) | Fumarate [cytosol] + methymenaquinol 7 [extracellular space] => Succinate [cytosol] + methylmenaquinone 7 [extracellular space] | several | 1.3.5.1 | NZ_CP016278_1_500539_499844 | -
Malate dehydrogenase (menaquinone 8 as acceptor) | L-Malate + Menaquinone 8 => Oxaloacetate + Menaquinol 8 | cytosol | 1.1.5.4, 1.1.3.3 | - | -
FAD-dependent malate dehydrogenase | L-Malate + Ubiquinone-8 => Oxaloacetate + Ubiquinol-8 | cytosol | 1.1.5.4, 1.1.3.3 | - | -
MDH4 | L-Malate + Menaquinone6 => Oxaloacetate + Menaquinol6 | cytosol | 1.1.5.4, 1.1.3.3 | - | -